Fatty acid metabolism - Thermoanaerobacter pseudethanolicus
KEGG pathway tpd01212
Organism: Thermoanaerobacter pseudethanolicus (Prokaryotes > Bacteria > Clostridia > Thermoanaerobacter)
Genes are placed on KEGG's reference pathway by orthology. The organism may not use every step.
Class: Pathway map

Fatty acid biosynthesis, elongation (module M00083, complete in this genome)
1) Acetyl-[acyl-carrier protein] + Malonyl-[acyl-carrier protein] => Acetoacetyl-[acp]. Acetyl-[acyl-carrier protein] + Malonyl-[acyl-carrier protein] <=> Acetoacetyl-[acp] + CO2 + Acyl-carrier protein (R04355, EC 2.3.1.179). Catalysed by 3-oxoacyl-[acyl-carrier-protein] synthase II: Teth39_1285.
2) Acetoacetyl-[acp] => (3R)-3-Hydroxybutanoyl-[acyl-carrier protein]. (3R)-3-Hydroxybutanoyl-[acyl-carrier protein] + NADP+ <=> Acetoacetyl-[acp] + NADPH + H+ (R04533, EC 1.1.1.100). Catalysed by 3-oxoacyl-[acyl-carrier protein] reductase: Teth39_1287, Teth39_2190.
3) (3R)-3-Hydroxybutanoyl-[acyl-carrier protein] => But-2-enoyl-[acyl-carrier protein]. (3R)-3-Hydroxybutanoyl-[acyl-carrier protein] <=> But-2-enoyl-[acyl-carrier protein] + H2O (R04428, EC 4.2.1.59). Catalysed by 3-hydroxyacyl-[acyl-carrier-protein] dehydratase: Teth39_2089.
4) But-2-enoyl-[acyl-carrier protein] => Butyryl-[acp]. Butyryl-[acp] + NAD+ <=> But-2-enoyl-[acyl-carrier protein] + NADH + H+ (R04429, EC 1.3.1.9). Catalysed by enoyl-[acyl-carrier protein] reductase II: Teth39_1289.
5) Butyryl-[acp] + Malonyl-[acyl-carrier protein] => 3-Oxohexanoyl-[acp]. Butyryl-[acp] + Malonyl-[acyl-carrier protein] <=> 3-Oxohexanoyl-[acp] + CO2 + Acyl-carrier protein (R04952, EC 2.3.1.179). Catalysed by 3-oxoacyl-[acyl-carrier-protein] synthase II: Teth39_1285.
6) 3-Oxohexanoyl-[acp] => (3R)-3-Hydroxyhexanoyl-[acyl-carrier protein]. (3R)-3-Hydroxyhexanoyl-[acyl-carrier protein] + NADP+ <=> 3-Oxohexanoyl-[acp] + NADPH + H+ (R04953, EC 1.1.1.100). Catalysed by 3-oxoacyl-[acyl-carrier protein] reductase: Teth39_1287, Teth39_2190.
7) (3R)-3-Hydroxyhexanoyl-[acyl-carrier protein] => trans-Hex-2-enoyl-[acp]. (3R)-3-Hydroxyhexanoyl-[acyl-carrier protein] <=> trans-Hex-2-enoyl-[acp] + H2O (R04954, EC 4.2.1.59). Catalysed by 3-hydroxyacyl-[acyl-carrier-protein] dehydratase: Teth39_2089.
8) trans-Hex-2-enoyl-[acp] => Hexanoyl-[acp]. Hexanoyl-[acp] + NAD+ <=> trans-Hex-2-enoyl-[acp] + NADH + H+ (R04955, EC 1.3.1.9). Catalysed by enoyl-[acyl-carrier protein] reductase II: Teth39_1289.
9) Hexanoyl-[acp] + Malonyl-[acyl-carrier protein] => 3-Oxooctanoyl-[acp]. Hexanoyl-[acp] + Malonyl-[acyl-carrier protein] <=> 3-Oxooctanoyl-[acp] + CO2 + Acyl-carrier protein (R04957, EC 2.3.1.179). Catalysed by 3-oxoacyl-[acyl-carrier-protein] synthase II: Teth39_1285.
10) 3-Oxooctanoyl-[acp] => (3R)-3-Hydroxyoctanoyl-[acyl-carrier protein]. (3R)-3-Hydroxyoctanoyl-[acyl-carrier protein] + NADP+ <=> 3-Oxooctanoyl-[acp] + NADPH + H+ (R04536, EC 1.1.1.100). Catalysed by 3-oxoacyl-[acyl-carrier protein] reductase: Teth39_1287, Teth39_2190.
11) (3R)-3-Hydroxyoctanoyl-[acyl-carrier protein] => trans-Oct-2-enoyl-[acp]. (3R)-3-Hydroxyoctanoyl-[acyl-carrier protein] <=> trans-Oct-2-enoyl-[acp] + H2O (R04537, EC 4.2.1.59). Catalysed by 3-hydroxyacyl-[acyl-carrier-protein] dehydratase: Teth39_2089.
12) trans-Oct-2-enoyl-[acp] => Octanoyl-[acp]. Octanoyl-[acp] + NAD+ <=> trans-Oct-2-enoyl-[acp] + NADH + H+ (R04958, EC 1.3.1.9). Catalysed by enoyl-[acyl-carrier protein] reductase II: Teth39_1289.
13) Octanoyl-[acp] + Malonyl-[acyl-carrier protein] => 3-Oxodecanoyl-[acp]. Octanoyl-[acp] + Malonyl-[acyl-carrier protein] <=> 3-Oxodecanoyl-[acp] + CO2 + Acyl-carrier protein (R04960, EC 2.3.1.179). Catalysed by 3-oxoacyl-[acyl-carrier-protein] synthase II: Teth39_1285.
14) 3-Oxodecanoyl-[acp] => (3R)-3-Hydroxydecanoyl-[acyl-carrier protein]. (3R)-3-Hydroxydecanoyl-[acyl-carrier protein] + NADP+ <=> 3-Oxodecanoyl-[acp] + NADPH (R04534, EC 1.1.1.100). Catalysed by 3-oxoacyl-[acyl-carrier protein] reductase: Teth39_1287, Teth39_2190.
15) (3R)-3-Hydroxydecanoyl-[acyl-carrier protein] => trans-Dec-2-enoyl-[acp]. (3R)-3-Hydroxydecanoyl-[acyl-carrier protein] <=> trans-Dec-2-enoyl-[acp] + H2O (R04535, EC 4.2.1.59). Catalysed by 3-hydroxyacyl-[acyl-carrier-protein] dehydratase: Teth39_2089.
16) trans-Dec-2-enoyl-[acp] => Decanoyl-[acp]. Decanoyl-[acp] + NAD+ <=> trans-Dec-2-enoyl-[acp] + NADH + H+ (R04961, EC 1.3.1.9). Catalysed by enoyl-[acyl-carrier protein] reductase II: Teth39_1289.
17) Decanoyl-[acp] + Malonyl-[acyl-carrier protein] => 3-Oxododecanoyl-[acp]. Decanoyl-[acp] + Malonyl-[acyl-carrier protein] <=> 3-Oxododecanoyl-[acp] + CO2 + Acyl-carrier protein (R04963, EC 2.3.1.179). Catalysed by 3-oxoacyl-[acyl-carrier-protein] synthase II: Teth39_1285.
18) 3-Oxododecanoyl-[acp] => (3R)-3-Hydroxydodecanoyl-[acyl-carrier protein]. (3R)-3-Hydroxydodecanoyl-[acyl-carrier protein] + NADP+ <=> 3-Oxododecanoyl-[acp] + NADPH + H+ (R04964, EC 1.1.1.100). Catalysed by 3-oxoacyl-[acyl-carrier protein] reductase: Teth39_1287, Teth39_2190.
19) (3R)-3-Hydroxydodecanoyl-[acyl-carrier protein] => trans-Dodec-2-enoyl-[acp]. (3R)-3-Hydroxydodecanoyl-[acyl-carrier protein] <=> trans-Dodec-2-enoyl-[acp] + H2O (R04965, EC 4.2.1.59). Catalysed by 3-hydroxyacyl-[acyl-carrier-protein] dehydratase: Teth39_2089.
20) trans-Dodec-2-enoyl-[acp] => Dodecanoyl-[acyl-carrier protein]. Dodecanoyl-[acyl-carrier protein] + NAD+ <=> trans-Dodec-2-enoyl-[acp] + NADH + H+ (R04724, EC 1.3.1.9). Catalysed by enoyl-[acyl-carrier protein] reductase II: Teth39_1289.
21) Dodecanoyl-[acyl-carrier protein] + Malonyl-[acyl-carrier protein] => 3-Oxotetradecanoyl-[acp]. Dodecanoyl-[acyl-carrier protein] + Malonyl-[acyl-carrier protein] <=> 3-Oxotetradecanoyl-[acp] + CO2 + Acyl-carrier protein (R04726, EC 2.3.1.179). Catalysed by 3-oxoacyl-[acyl-carrier-protein] synthase II: Teth39_1285.
22) 3-Oxotetradecanoyl-[acp] => (3R)-3-Hydroxytetradecanoyl-[acyl-carrier protein]. (3R)-3-Hydroxytetradecanoyl-[acyl-carrier protein] + NADP+ <=> 3-Oxotetradecanoyl-[acp] + NADPH + H+ (R04566, EC 1.1.1.100). Catalysed by 3-oxoacyl-[acyl-carrier protein] reductase: Teth39_1287, Teth39_2190.
23) (3R)-3-Hydroxytetradecanoyl-[acyl-carrier protein] => trans-Tetradec-2-enoyl-[acp]. (3R)-3-Hydroxytetradecanoyl-[acyl-carrier protein] <=> trans-Tetradec-2-enoyl-[acp] + H2O (R04568, EC 4.2.1.59). Catalysed by 3-hydroxyacyl-[acyl-carrier-protein] dehydratase: Teth39_2089.
24) trans-Tetradec-2-enoyl-[acp] => Tetradecanoyl-[acp]. Tetradecanoyl-[acp] + NAD+ <=> trans-Tetradec-2-enoyl-[acp] + NADH + H+ (R04966, EC 1.3.1.9). Catalysed by enoyl-[acyl-carrier protein] reductase II: Teth39_1289.
25) Tetradecanoyl-[acp] + Malonyl-[acyl-carrier protein] => 3-Oxohexadecanoyl-[acp]. Tetradecanoyl-[acp] + Malonyl-[acyl-carrier protein] <=> 3-Oxohexadecanoyl-[acp] + CO2 + Acyl-carrier protein (R04968, EC 2.3.1.179). Catalysed by 3-oxoacyl-[acyl-carrier-protein] synthase II: Teth39_1285.
26) 3-Oxohexadecanoyl-[acp] => (3R)-3-Hydroxypalmitoyl-[acyl-carrier protein]. (3R)-3-Hydroxypalmitoyl-[acyl-carrier protein] + NADP+ <=> 3-Oxohexadecanoyl-[acp] + NADPH + H+ (R04543, EC 1.1.1.100). Catalysed by 3-oxoacyl-[acyl-carrier protein] reductase: Teth39_1287, Teth39_2190.
27) (3R)-3-Hydroxypalmitoyl-[acyl-carrier protein] => trans-Hexadec-2-enoyl-[acp]. (3R)-3-Hydroxypalmitoyl-[acyl-carrier protein] <=> trans-Hexadec-2-enoyl-[acp] + H2O (R04544, EC 4.2.1.59). Catalysed by 3-hydroxyacyl-[acyl-carrier-protein] dehydratase: Teth39_2089.
28) trans-Hexadec-2-enoyl-[acp] => Hexadecanoyl-[acp]. Hexadecanoyl-[acp] + NAD+ <=> trans-Hexadec-2-enoyl-[acp] + NADH + H+ (R04969, EC 1.3.1.9). Catalysed by enoyl-[acyl-carrier protein] reductase II: Teth39_1289.

Fatty acid biosynthesis, initiation (module M00082, partly present)
1) Acetyl-CoA => Malonyl-CoA. Reaction R00742. No gene is listed for this step.
2) Malonyl-CoA => Malonyl-[acyl-carrier protein]. Malonyl-CoA + Acyl-carrier protein <=> CoA + Malonyl-[acyl-carrier protein] (R01626, EC 2.3.1.39). Catalysed by [acyl-carrier-protein] S-malonyltransferase: Teth39_1288.
3) From the substrate of step 1: Acetyl-CoA => Acetyl-[acyl-carrier protein]. Reaction R01624. No gene is listed for this step.
4) Acetyl-[acyl-carrier protein] + Malonyl-[acyl-carrier protein] => Acetoacetyl-[acp]. Reaction R04355 (Teth39_1285), as in step 1 of module M00083.
- Alternative to steps 3-4: Acetyl-CoA + Malonyl-[acyl-carrier protein] => Acetoacetyl-[acp]. Acetyl-CoA + Malonyl-[acyl-carrier protein] <=> Acetoacetyl-[acp] + CoA + CO2 (R10707, EC 2.3.1.180). Catalysed by 3-oxoacyl-[acyl-carrier-protein] synthase III: Teth39_1290.

Further reactions
- Hexadecanoic acid => Palmitoyl-CoA. ATP + Hexadecanoic acid + CoA <=> AMP + Palmitoyl-CoA + Diphosphate (R01280, EC 6.2.1.3). Catalysed by long-chain-fatty-acid---CoA ligase: Teth39_0579.
- Hexadecanoyl-[acp] => 3-Oxostearoyl-[acp]. Hexadecanoyl-[acp] + Malonyl-[acyl-carrier protein] <=> 3-Oxostearoyl-[acp] + Acyl-carrier protein + CO2 (R07762, EC 2.3.1.179). Catalysed by 3-oxoacyl-[acyl-carrier-protein] synthase II: Teth39_1285.
- 3-Oxostearoyl-[acp] => (3R)-3-Hydroxyoctadecanoyl-[acyl-carrier protein]. 3-Oxostearoyl-[acp] + NADPH + H+ <=> (3R)-3-Hydroxyoctadecanoyl-[acyl-carrier protein] + NADP+ (R07763, EC 1.1.1.100). Catalysed by 3-oxoacyl-[acyl-carrier protein] reductase: Teth39_1287, Teth39_2190.
- (3R)-3-Hydroxyoctadecanoyl-[acyl-carrier protein] => (2E)-Octadecenoyl-[acp]. (3R)-3-Hydroxyoctadecanoyl-[acyl-carrier protein] <=> (2E)-Octadecenoyl-[acp] + H2O (R07764, EC 2.3.1.-, 4.2.1.-). Catalysed by 3-hydroxyacyl-[acyl-carrier-protein] dehydratase: Teth39_2089.
- (2E)-Octadecenoyl-[acp] => Octadecanoyl-[acyl-carrier protein]. (2E)-Octadecenoyl-[acp] + NADH + H+ <=> Octadecanoyl-[acyl-carrier protein] + NAD+ (R07765, EC 1.3.1.9). Catalysed by enoyl-[acyl-carrier protein] reductase II: Teth39_1289.

Modules complete in this genome
- beta-Oxidation, acyl-CoA synthesis (M00086)
- Fatty acid biosynthesis, elongation (M00083)
